gamma-linolenate biosynthesis II (animals) in an organism or community that the file does not name
Subsystem of Mada85 (Talon-Jost/SynCom), a genome-scale metabolic model of an organism or community that the file does not name. It holds 33 reactions and 5 genes.

1. Butanoate:CoA ligase (AMP-forming) (rxn00873_c0), EC 6.2.1.2, 6.2.1.3
   ATP + CoA + Butyrate -> PPi + H+ + AMP + Butyryl-CoA  (cytosol)
   Genes: gnl_DSMZ_unitig_0_quiver_consensus_1211454_1209952 or gnl_DSMZ_unitig_0_quiver_consensus_3286483_3284906 or gnl_DSMZ_unitig_0_quiver_consensus_3289985_3288405 or gnl_DSMZ_unitig_0_quiver_consensus_516706_518142 or gnl_DSMZ_unitig_0_quiver_consensus_912892_911357

2. Palmitate:CoA ligase (AMP-forming) (rxn00947_c0), EC 6.2.1.2, 6.2.1.3
   ATP + CoA + Palmitate -> PPi + H+ + AMP + Palmitoyl-CoA  (cytosol)
   Genes: gnl_DSMZ_unitig_0_quiver_consensus_1211454_1209952 or gnl_DSMZ_unitig_0_quiver_consensus_3286483_3284906 or gnl_DSMZ_unitig_0_quiver_consensus_3289985_3288405 or gnl_DSMZ_unitig_0_quiver_consensus_516706_518142 or gnl_DSMZ_unitig_0_quiver_consensus_912892_911357

3. FACOAL140(ISO) (rxn05247_c0), EC 6.2.1.2, 6.2.1.3
   ATP + CoA + fa1 -> PPi + AMP + fa1coa  (cytosol)
   Genes: gnl_DSMZ_unitig_0_quiver_consensus_1211454_1209952 or gnl_DSMZ_unitig_0_quiver_consensus_3286483_3284906 or gnl_DSMZ_unitig_0_quiver_consensus_3289985_3288405 or gnl_DSMZ_unitig_0_quiver_consensus_516706_518142 or gnl_DSMZ_unitig_0_quiver_consensus_912892_911357

4. FACOAL150(anteiso) (rxn05248_c0), EC 6.2.1.2, 6.2.1.3
   ATP + CoA + fa4 -> PPi + AMP + fa4coa  (cytosol)
   Genes: gnl_DSMZ_unitig_0_quiver_consensus_1211454_1209952 or gnl_DSMZ_unitig_0_quiver_consensus_3286483_3284906 or gnl_DSMZ_unitig_0_quiver_consensus_3289985_3288405 or gnl_DSMZ_unitig_0_quiver_consensus_516706_518142 or gnl_DSMZ_unitig_0_quiver_consensus_912892_911357

5. FACOAL150(ISO) (rxn05249_c0), EC 6.2.1.2, 6.2.1.3
   ATP + CoA + fa3 -> PPi + AMP + fa3coa  (cytosol)
   Genes: gnl_DSMZ_unitig_0_quiver_consensus_1211454_1209952 or gnl_DSMZ_unitig_0_quiver_consensus_3286483_3284906 or gnl_DSMZ_unitig_0_quiver_consensus_3289985_3288405 or gnl_DSMZ_unitig_0_quiver_consensus_516706_518142 or gnl_DSMZ_unitig_0_quiver_consensus_912892_911357

6. FACOAL160(ISO) (rxn05250_c0), EC 6.2.1.2, 6.2.1.3
   ATP + CoA + fa6 -> PPi + AMP + fa6coa  (cytosol)
   Genes: gnl_DSMZ_unitig_0_quiver_consensus_1211454_1209952 or gnl_DSMZ_unitig_0_quiver_consensus_3286483_3284906 or gnl_DSMZ_unitig_0_quiver_consensus_3289985_3288405 or gnl_DSMZ_unitig_0_quiver_consensus_516706_518142 or gnl_DSMZ_unitig_0_quiver_consensus_912892_911357

7. FACOAL170(anteiso) (rxn05251_c0), EC 6.2.1.2, 6.2.1.3
   ATP + CoA + fa12 -> PPi + AMP + fa12coa  (cytosol)
   Genes: gnl_DSMZ_unitig_0_quiver_consensus_1211454_1209952 or gnl_DSMZ_unitig_0_quiver_consensus_3286483_3284906 or gnl_DSMZ_unitig_0_quiver_consensus_3289985_3288405 or gnl_DSMZ_unitig_0_quiver_consensus_516706_518142 or gnl_DSMZ_unitig_0_quiver_consensus_912892_911357

8. FACOAL170(ISO) (rxn05252_c0), EC 6.2.1.2, 6.2.1.3
   ATP + CoA + fa11 -> PPi + AMP + fa11coa  (cytosol)
   Genes: gnl_DSMZ_unitig_0_quiver_consensus_1211454_1209952 or gnl_DSMZ_unitig_0_quiver_consensus_3286483_3284906 or gnl_DSMZ_unitig_0_quiver_consensus_3289985_3288405 or gnl_DSMZ_unitig_0_quiver_consensus_516706_518142 or gnl_DSMZ_unitig_0_quiver_consensus_912892_911357

9. acyl-coenzyme A ligase (rxn05736_c0), EC 6.2.1.2, 6.2.1.3
   ATP + CoA + Myristic acid -> PPi + H+ + AMP + Myristoyl-CoA  (cytosol)
   Genes: gnl_DSMZ_unitig_0_quiver_consensus_1211454_1209952 or gnl_DSMZ_unitig_0_quiver_consensus_3286483_3284906 or gnl_DSMZ_unitig_0_quiver_consensus_3289985_3288405 or gnl_DSMZ_unitig_0_quiver_consensus_516706_518142 or gnl_DSMZ_unitig_0_quiver_consensus_912892_911357

10. fatty-acid-CoA ligase (decanoate transport via vectoral Co-A coupling) (rxn08448_c0), EC 6.2.1.2, 6.2.1.3
   ATP [cytosol] + CoA [cytosol] + H+ [extracellular space] + Decanoate [extracellular space] -> PPi [cytosol] + 2 H+ [cytosol] + AMP [cytosol] + Decanoyl-CoA [cytosol]
   Genes: gnl_DSMZ_unitig_0_quiver_consensus_1211454_1209952 or gnl_DSMZ_unitig_0_quiver_consensus_3286483_3284906 or gnl_DSMZ_unitig_0_quiver_consensus_3289985_3288405 or gnl_DSMZ_unitig_0_quiver_consensus_516706_518142 or gnl_DSMZ_unitig_0_quiver_consensus_912892_911357

11. fatty-acid-CoA ligase (dodecanoate transport via vectoral Co-A coupling) (rxn08449_c0), EC 6.2.1.2, 6.2.1.3
   ATP [cytosol] + CoA [cytosol] + H+ [extracellular space] + ddca [extracellular space] -> PPi [cytosol] + 2 H+ [cytosol] + AMP [cytosol] + Lauroyl-CoA [cytosol]
   Genes: gnl_DSMZ_unitig_0_quiver_consensus_1211454_1209952 or gnl_DSMZ_unitig_0_quiver_consensus_3286483_3284906 or gnl_DSMZ_unitig_0_quiver_consensus_3289985_3288405 or gnl_DSMZ_unitig_0_quiver_consensus_516706_518142 or gnl_DSMZ_unitig_0_quiver_consensus_912892_911357

12. fatty-acid-CoA ligase (tetradecanoate transport via vectoral Co-A coupling) (rxn08450_c0), EC 6.2.1.2, 6.2.1.3
   ATP [cytosol] + CoA [cytosol] + H+ [extracellular space] + Myristic acid [extracellular space] -> PPi [cytosol] + 2 H+ [cytosol] + AMP [cytosol] + Myristoyl-CoA [cytosol]
   Genes: gnl_DSMZ_unitig_0_quiver_consensus_1211454_1209952 or gnl_DSMZ_unitig_0_quiver_consensus_3286483_3284906 or gnl_DSMZ_unitig_0_quiver_consensus_3289985_3288405 or gnl_DSMZ_unitig_0_quiver_consensus_516706_518142 or gnl_DSMZ_unitig_0_quiver_consensus_912892_911357

13. fatty-acid-CoA ligase (tetradecenoate transport via vectoral Co-A coupling) (rxn08451_c0), EC 6.2.1.2, 6.2.1.3
   ATP [cytosol] + CoA [cytosol] + H+ [extracellular space] + tetradecenoate [extracellular space] -> PPi [cytosol] + H+ [cytosol] + AMP [cytosol] + Tetradecenoyl-CoA [cytosol]
   Genes: gnl_DSMZ_unitig_0_quiver_consensus_1211454_1209952 or gnl_DSMZ_unitig_0_quiver_consensus_3286483_3284906 or gnl_DSMZ_unitig_0_quiver_consensus_3289985_3288405 or gnl_DSMZ_unitig_0_quiver_consensus_516706_518142 or gnl_DSMZ_unitig_0_quiver_consensus_912892_911357

14. fatty-acid-CoA ligase (hexadecanoate transport via vectoral Co-A coupling) (rxn08452_c0), EC 6.2.1.2, 6.2.1.3
   ATP [cytosol] + CoA [cytosol] + H+ [extracellular space] + Palmitate [extracellular space] -> PPi [cytosol] + 2 H+ [cytosol] + AMP [cytosol] + Palmitoyl-CoA [cytosol]
   Genes: gnl_DSMZ_unitig_0_quiver_consensus_1211454_1209952 or gnl_DSMZ_unitig_0_quiver_consensus_3286483_3284906 or gnl_DSMZ_unitig_0_quiver_consensus_3289985_3288405 or gnl_DSMZ_unitig_0_quiver_consensus_516706_518142 or gnl_DSMZ_unitig_0_quiver_consensus_912892_911357

15. fatty-acid-CoA ligase (hexadecenoate transport via vectoral Co-A coupling) (rxn08453_c0), EC 6.2.1.2, 6.2.1.3
   ATP [cytosol] + CoA [cytosol] + H+ [extracellular space] + hexadecenoate [extracellular space] -> PPi [cytosol] + H+ [cytosol] + AMP [cytosol] + Hexadecenoyl-CoA [cytosol]
   Genes: gnl_DSMZ_unitig_0_quiver_consensus_1211454_1209952 or gnl_DSMZ_unitig_0_quiver_consensus_3286483_3284906 or gnl_DSMZ_unitig_0_quiver_consensus_3289985_3288405 or gnl_DSMZ_unitig_0_quiver_consensus_516706_518142 or gnl_DSMZ_unitig_0_quiver_consensus_912892_911357

16. fatty-acid-CoA ligase (octadecanoate transport via vectoral Co-A coupling) (rxn08454_c0), EC 6.2.1.2, 6.2.1.3
   ATP [cytosol] + CoA [cytosol] + H+ [extracellular space] + ocdca [extracellular space] -> PPi [cytosol] + 2 H+ [cytosol] + AMP [cytosol] + strcoa [cytosol]
   Genes: gnl_DSMZ_unitig_0_quiver_consensus_1211454_1209952 or gnl_DSMZ_unitig_0_quiver_consensus_3286483_3284906 or gnl_DSMZ_unitig_0_quiver_consensus_3289985_3288405 or gnl_DSMZ_unitig_0_quiver_consensus_516706_518142 or gnl_DSMZ_unitig_0_quiver_consensus_912892_911357

17. fatty-acid-CoA ligase (octadecenoate transport via vectoral Co-A coupling) (rxn08455_c0), EC 6.2.1.2, 6.2.1.3
   ATP [cytosol] + CoA [cytosol] + H+ [extracellular space] + octadecenoate [extracellular space] -> PPi [cytosol] + H+ [cytosol] + AMP [cytosol] + Octadecenoyl-CoA [cytosol]
   Genes: gnl_DSMZ_unitig_0_quiver_consensus_1211454_1209952 or gnl_DSMZ_unitig_0_quiver_consensus_3286483_3284906 or gnl_DSMZ_unitig_0_quiver_consensus_3289985_3288405 or gnl_DSMZ_unitig_0_quiver_consensus_516706_518142 or gnl_DSMZ_unitig_0_quiver_consensus_912892_911357

18. fatty-acid-CoA ligase (hexanoate transport via vectoral Co-A coupling) (rxn08456_c0), EC 6.2.1.2, 6.2.1.3
   ATP [cytosol] + CoA [cytosol] + H+ [extracellular space] + Hexanoate [extracellular space] -> PPi [cytosol] + 2 H+ [cytosol] + AMP [cytosol] + Hexanoyl-CoA [cytosol]
   Genes: gnl_DSMZ_unitig_0_quiver_consensus_1211454_1209952 or gnl_DSMZ_unitig_0_quiver_consensus_3286483_3284906 or gnl_DSMZ_unitig_0_quiver_consensus_3289985_3288405 or gnl_DSMZ_unitig_0_quiver_consensus_516706_518142 or gnl_DSMZ_unitig_0_quiver_consensus_912892_911357

19. fatty-acid-CoA ligase (octanoate transport via vectoral Co-A coupling) (rxn08457_c0), EC 6.2.1.2, 6.2.1.3
   ATP [cytosol] + CoA [cytosol] + H+ [extracellular space] + octanoate [extracellular space] -> PPi [cytosol] + 2 H+ [cytosol] + AMP [cytosol] + Octanoyl-CoA [cytosol]
   Genes: gnl_DSMZ_unitig_0_quiver_consensus_1211454_1209952 or gnl_DSMZ_unitig_0_quiver_consensus_3286483_3284906 or gnl_DSMZ_unitig_0_quiver_consensus_3289985_3288405 or gnl_DSMZ_unitig_0_quiver_consensus_516706_518142 or gnl_DSMZ_unitig_0_quiver_consensus_912892_911357

20. octanoyl-CoA ligase (rxn09444_c0), EC 6.2.1.2, 6.2.1.3
   ATP + CoA + octanoate -> PPi + H+ + AMP + Octanoyl-CoA  (cytosol)
   Genes: gnl_DSMZ_unitig_0_quiver_consensus_1211454_1209952 or gnl_DSMZ_unitig_0_quiver_consensus_3286483_3284906 or gnl_DSMZ_unitig_0_quiver_consensus_3289985_3288405 or gnl_DSMZ_unitig_0_quiver_consensus_516706_518142 or gnl_DSMZ_unitig_0_quiver_consensus_912892_911357

21. fatty-acid--CoA ligase (octadecynoate) (rxn09447_c0), EC 6.2.1.2, 6.2.1.3
   ATP + CoA + octadecynoate -> PPi + AMP + Octadecynoyl-CoA  (cytosol)
   Genes: gnl_DSMZ_unitig_0_quiver_consensus_1211454_1209952 or gnl_DSMZ_unitig_0_quiver_consensus_3286483_3284906 or gnl_DSMZ_unitig_0_quiver_consensus_3289985_3288405 or gnl_DSMZ_unitig_0_quiver_consensus_516706_518142 or gnl_DSMZ_unitig_0_quiver_consensus_912892_911357

22. acyl-coenzyme A ligase (rxn09449_c0), EC 6.2.1.2, 6.2.1.3
   ATP + CoA + ocdca -> PPi + H+ + AMP + strcoa  (cytosol)
   Genes: gnl_DSMZ_unitig_0_quiver_consensus_1211454_1209952 or gnl_DSMZ_unitig_0_quiver_consensus_3286483_3284906 or gnl_DSMZ_unitig_0_quiver_consensus_3289985_3288405 or gnl_DSMZ_unitig_0_quiver_consensus_516706_518142 or gnl_DSMZ_unitig_0_quiver_consensus_912892_911357

23. acyl-coenzyme A ligase (rxn09452_c0), EC 6.2.1.2, 6.2.1.3
   ATP + CoA + ddca -> PPi + H+ + AMP + Lauroyl-CoA  (cytosol)
   Genes: gnl_DSMZ_unitig_0_quiver_consensus_1211454_1209952 or gnl_DSMZ_unitig_0_quiver_consensus_3286483_3284906 or gnl_DSMZ_unitig_0_quiver_consensus_3289985_3288405 or gnl_DSMZ_unitig_0_quiver_consensus_516706_518142 or gnl_DSMZ_unitig_0_quiver_consensus_912892_911357

24. fatty-acid--CoA ligase (decanoate), peroxisomal (rxn09453_c0), EC 6.2.1.2, 6.2.1.3
   ATP + CoA + Decanoate -> PPi + H+ + AMP + Decanoyl-CoA  (cytosol)
   Genes: gnl_DSMZ_unitig_0_quiver_consensus_1211454_1209952 or gnl_DSMZ_unitig_0_quiver_consensus_3286483_3284906 or gnl_DSMZ_unitig_0_quiver_consensus_3289985_3288405 or gnl_DSMZ_unitig_0_quiver_consensus_516706_518142 or gnl_DSMZ_unitig_0_quiver_consensus_912892_911357

25. fatty-acid--CoA ligase (Iso-C16:1) (rxn10019_c0), EC 6.2.1.2, 6.2.1.3
   ATP + CoA + Fatty acid (Iso-C16:1) <-> PPi + H+ + AMP + Iso-C16:1 CoA  (cytosol)
   Genes: gnl_DSMZ_unitig_0_quiver_consensus_1211454_1209952 or gnl_DSMZ_unitig_0_quiver_consensus_3286483_3284906 or gnl_DSMZ_unitig_0_quiver_consensus_3289985_3288405 or gnl_DSMZ_unitig_0_quiver_consensus_516706_518142 or gnl_DSMZ_unitig_0_quiver_consensus_912892_911357

26. fatty-acid--CoA ligase (anteiso-C17:1) (rxn10020_c0), EC 6.2.1.2, 6.2.1.3
   ATP + CoA + Fatty acid (Anteiso-C17:1) <-> PPi + H+ + AMP + Anteiso-C17:1 CoA  (cytosol)
   Genes: gnl_DSMZ_unitig_0_quiver_consensus_1211454_1209952 or gnl_DSMZ_unitig_0_quiver_consensus_3286483_3284906 or gnl_DSMZ_unitig_0_quiver_consensus_3289985_3288405 or gnl_DSMZ_unitig_0_quiver_consensus_516706_518142 or gnl_DSMZ_unitig_0_quiver_consensus_912892_911357

27. fatty-acid--CoA ligase (Iso-C17:1) (rxn10021_c0), EC 6.2.1.2, 6.2.1.3
   ATP + CoA + Fatty acid (Iso-C17:1) <-> PPi + H+ + AMP + Iso-C17:1 CoA  (cytosol)
   Genes: gnl_DSMZ_unitig_0_quiver_consensus_1211454_1209952 or gnl_DSMZ_unitig_0_quiver_consensus_3286483_3284906 or gnl_DSMZ_unitig_0_quiver_consensus_3289985_3288405 or gnl_DSMZ_unitig_0_quiver_consensus_516706_518142 or gnl_DSMZ_unitig_0_quiver_consensus_912892_911357

28. fatty-acid--CoA ligase (Iso-C14:0) (rxn10404_c0), EC 6.2.1.2, 6.2.1.3
   ATP + CoA + fa1 -> PPi + AMP + Iso-C14:0 CoA  (cytosol)
   Genes: gnl_DSMZ_unitig_0_quiver_consensus_1211454_1209952 or gnl_DSMZ_unitig_0_quiver_consensus_3286483_3284906 or gnl_DSMZ_unitig_0_quiver_consensus_3289985_3288405 or gnl_DSMZ_unitig_0_quiver_consensus_516706_518142 or gnl_DSMZ_unitig_0_quiver_consensus_912892_911357

29. fatty-acid--CoA ligase (anteiso-C15:0) (rxn10405_c0), EC 6.2.1.2, 6.2.1.3
   ATP + CoA + fa4 -> PPi + AMP + Anteiso-C15:0 CoA  (cytosol)
   Genes: gnl_DSMZ_unitig_0_quiver_consensus_1211454_1209952 or gnl_DSMZ_unitig_0_quiver_consensus_3286483_3284906 or gnl_DSMZ_unitig_0_quiver_consensus_3289985_3288405 or gnl_DSMZ_unitig_0_quiver_consensus_516706_518142 or gnl_DSMZ_unitig_0_quiver_consensus_912892_911357

30. fatty-acid--CoA ligase (Iso-C15:0) (rxn10406_c0), EC 6.2.1.2, 6.2.1.3
   ATP + CoA + fa3 -> PPi + AMP + Iso-C15:0 CoA  (cytosol)
   Genes: gnl_DSMZ_unitig_0_quiver_consensus_1211454_1209952 or gnl_DSMZ_unitig_0_quiver_consensus_3286483_3284906 or gnl_DSMZ_unitig_0_quiver_consensus_3289985_3288405 or gnl_DSMZ_unitig_0_quiver_consensus_516706_518142 or gnl_DSMZ_unitig_0_quiver_consensus_912892_911357

31. fatty-acid--CoA ligase (Iso-C16:0) (rxn10407_c0), EC 6.2.1.2, 6.2.1.3
   ATP + CoA + fa6 -> PPi + AMP + Iso-C16:0 CoA  (cytosol)
   Genes: gnl_DSMZ_unitig_0_quiver_consensus_1211454_1209952 or gnl_DSMZ_unitig_0_quiver_consensus_3286483_3284906 or gnl_DSMZ_unitig_0_quiver_consensus_3289985_3288405 or gnl_DSMZ_unitig_0_quiver_consensus_516706_518142 or gnl_DSMZ_unitig_0_quiver_consensus_912892_911357

32. fatty-acid--CoA ligase (Iso-C17:0) (rxn10409_c0), EC 6.2.1.2, 6.2.1.3
   ATP + CoA + fa11 -> PPi + AMP + Iso-C17:0 CoA  (cytosol)
   Genes: gnl_DSMZ_unitig_0_quiver_consensus_1211454_1209952 or gnl_DSMZ_unitig_0_quiver_consensus_3286483_3284906 or gnl_DSMZ_unitig_0_quiver_consensus_3289985_3288405 or gnl_DSMZ_unitig_0_quiver_consensus_516706_518142 or gnl_DSMZ_unitig_0_quiver_consensus_912892_911357

33. acyl coa transferase (c18:1(c9)) (rxn12282_c0), EC 6.2.1.2, 6.2.1.3
   ATP + CoA + Oleate -> PPi + H+ + AMP + cis-octadec-9-enoyl-coa  (cytosol)
   Genes: gnl_DSMZ_unitig_0_quiver_consensus_1211454_1209952 or gnl_DSMZ_unitig_0_quiver_consensus_3286483_3284906 or gnl_DSMZ_unitig_0_quiver_consensus_3289985_3288405 or gnl_DSMZ_unitig_0_quiver_consensus_516706_518142 or gnl_DSMZ_unitig_0_quiver_consensus_912892_911357

Genes: gnl_DSMZ_unitig_0_quiver_consensus_1211454_1209952, gnl_DSMZ_unitig_0_quiver_consensus_3286483_3284906, gnl_DSMZ_unitig_0_quiver_consensus_3289985_3288405, gnl_DSMZ_unitig_0_quiver_consensus_516706_518142, gnl_DSMZ_unitig_0_quiver_consensus_912892_911357